Organism: Saccharomyces cerevisiae S288C

## Reactions catalysed
CL(16:1(11Z)/16:1(11Z)/16:1(11Z)/24:1(11Z)) + Water => (11Z)-Hexadecenoic acid + MLCL(0:0/16:1(11Z)/16:1(11Z)/24:1(11Z))
CL(16:1(11Z)/16:1(11Z)/16:1(11Z)/24:1(9Z)) + Water => (11Z)-Hexadecenoic acid + MLCL(0:0/16:1(11Z)/16:1(11Z)/24:1(9Z))
CL(16:1(11Z)/16:1(11Z)/16:1(9Z)/16:1(11Z)) + Water => (11Z)-Hexadecenoic acid + MLCL(0:0/16:1(11Z)/16:1(9Z)/16:1(11Z))
CL(16:1(11Z)/16:1(11Z)/16:1(9Z)/16:1(9Z)) + Water => (11Z)-Hexadecenoic acid + MLCL(0:0/16:1(11Z)/16:1(9Z)/16:1(9Z))
CL(16:1(11Z)/16:1(11Z)/16:1(9Z)/18:0) + Water => (11Z)-Hexadecenoic acid + MLCL(0:0/16:1(11Z)/16:1(9Z)/18:0)
CL(16:1(11Z)/16:1(11Z)/16:1(9Z)/18:1(11Z)) + Water => (11Z)-Hexadecenoic acid + MLCL(0:0/16:1(11Z)/16:1(9Z)/18:1(11Z))
CL(16:1(11Z)/16:1(11Z)/16:1(9Z)/18:1(9Z)) + Water => (11Z)-Hexadecenoic acid + MLCL(0:0/16:1(11Z)/16:1(9Z)/18:1(9Z))
CL(16:1(11Z)/16:1(11Z)/16:1(9Z)/20:0) + Water => (11Z)-Hexadecenoic acid + MLCL(0:0/16:1(11Z)/16:1(9Z)/20:0)
CL(16:1(11Z)/16:1(11Z)/16:1(9Z)/20:1(11Z)) + Water => (11Z)-Hexadecenoic acid + MLCL(0:0/16:1(11Z)/16:1(9Z)/20:1(11Z))
CL(16:1(11Z)/16:1(11Z)/16:1(9Z)/20:1(13Z)) + Water => (11Z)-Hexadecenoic acid + MLCL(0:0/16:1(11Z)/16:1(9Z)/20:1(13Z))
CL(16:1(11Z)/16:1(11Z)/16:1(9Z)/22:0) + Water => (11Z)-Hexadecenoic acid + MLCL(0:0/16:1(11Z)/16:1(9Z)/22:0)
CL(16:1(11Z)/16:1(11Z)/16:1(9Z)/22:1(11Z)) + Water => (11Z)-Hexadecenoic acid + MLCL(0:0/16:1(11Z)/16:1(9Z)/22:1(11Z))
CL(16:1(11Z)/16:1(11Z)/16:1(9Z)/22:1(9Z)) + Water => (11Z)-Hexadecenoic acid + MLCL(0:0/16:1(11Z)/16:1(9Z)/22:1(9Z))
CL(16:1(11Z)/16:1(11Z)/16:1(9Z)/24:0) + Water => (11Z)-Hexadecenoic acid + MLCL(0:0/16:1(11Z)/16:1(9Z)/24:0)
CL(16:1(11Z)/16:1(11Z)/16:1(9Z)/24:1(11Z)) + Water => (11Z)-Hexadecenoic acid + MLCL(0:0/16:1(11Z)/16:1(9Z)/24:1(11Z))
CL(16:1(11Z)/16:1(11Z)/16:1(9Z)/24:1(9Z)) + Water => (11Z)-Hexadecenoic acid + MLCL(0:0/16:1(11Z)/16:1(9Z)/24:1(9Z))
CL(16:1(11Z)/16:1(11Z)/18:0/18:1(11Z)) + Water => (11Z)-Hexadecenoic acid + MLCL(0:0/16:1(11Z)/18:0/18:1(11Z))
CL(16:1(11Z)/16:1(11Z)/18:0/18:1(9Z)) + Water => (11Z)-Hexadecenoic acid + MLCL(0:0/16:1(11Z)/18:0/18:1(9Z))
CL(16:1(11Z)/16:1(11Z)/18:0/20:0) + Water => (11Z)-Hexadecenoic acid + MLCL(0:0/16:1(11Z)/18:0/20:0)
CL(16:1(11Z)/16:1(11Z)/18:0/20:1(11Z)) + Water => (11Z)-Hexadecenoic acid + MLCL(0:0/16:1(11Z)/18:0/20:1(11Z))
CL(16:1(11Z)/16:1(11Z)/18:0/20:1(13Z)) + Water => (11Z)-Hexadecenoic acid + MLCL(0:0/16:1(11Z)/18:0/20:1(13Z))
CL(16:1(11Z)/16:1(11Z)/18:0/22:0) + Water => (11Z)-Hexadecenoic acid + MLCL(0:0/16:1(11Z)/18:0/22:0)
CL(16:1(11Z)/16:1(11Z)/18:0/22:1(11Z)) + Water => (11Z)-Hexadecenoic acid + MLCL(0:0/16:1(11Z)/18:0/22:1(11Z))
CL(16:1(11Z)/16:1(11Z)/18:0/22:1(9Z)) + Water => (11Z)-Hexadecenoic acid + MLCL(0:0/16:1(11Z)/18:0/22:1(9Z))
CL(16:1(11Z)/16:1(11Z)/18:1(11Z)/20:0) + Water => (11Z)-Hexadecenoic acid + MLCL(0:0/16:1(11Z)/18:1(11Z)/20:0)
CL(16:1(11Z)/16:1(11Z)/18:1(11Z)/20:1(11Z)) + Water => (11Z)-Hexadecenoic acid + MLCL(0:0/16:1(11Z)/18:1(11Z)/20:1(11Z))
CL(16:1(11Z)/16:1(11Z)/18:1(11Z)/20:1(13Z)) + Water => (11Z)-Hexadecenoic acid + MLCL(0:0/16:1(11Z)/18:1(11Z)/20:1(13Z))
CL(16:1(11Z)/16:1(11Z)/18:1(11Z)/22:0) + Water => (11Z)-Hexadecenoic acid + MLCL(0:0/16:1(11Z)/18:1(11Z)/22:0)
CL(16:1(11Z)/16:1(11Z)/18:1(11Z)/22:1(11Z)) + Water => (11Z)-Hexadecenoic acid + MLCL(0:0/16:1(11Z)/18:1(11Z)/22:1(11Z))
CL(16:1(11Z)/16:1(11Z)/18:1(11Z)/22:1(9Z)) + Water => (11Z)-Hexadecenoic acid + MLCL(0:0/16:1(11Z)/18:1(11Z)/22:1(9Z))
CL(16:1(11Z)/16:1(11Z)/18:1(9Z)/20:0) + Water => (11Z)-Hexadecenoic acid + MLCL(0:0/16:1(11Z)/18:1(9Z)/20:0)
CL(16:1(11Z)/16:1(11Z)/18:1(9Z)/20:1(11Z)) + Water => (11Z)-Hexadecenoic acid + MLCL(0:0/16:1(11Z)/18:1(9Z)/20:1(11Z))
CL(16:1(11Z)/16:1(11Z)/18:1(9Z)/20:1(13Z)) + Water => (11Z)-Hexadecenoic acid + MLCL(0:0/16:1(11Z)/18:1(9Z)/20:1(13Z))
CL(16:1(11Z)/16:1(11Z)/18:1(9Z)/22:0) + Water => (11Z)-Hexadecenoic acid + MLCL(0:0/16:1(11Z)/18:1(9Z)/22:0)
CL(16:1(11Z)/16:1(11Z)/18:1(9Z)/22:1(11Z)) + Water => (11Z)-Hexadecenoic acid + MLCL(0:0/16:1(11Z)/18:1(9Z)/22:1(11Z))
CL(16:1(11Z)/16:1(11Z)/18:1(9Z)/22:1(9Z)) + Water => (11Z)-Hexadecenoic acid + MLCL(0:0/16:1(11Z)/18:1(9Z)/22:1(9Z))
CL(16:1(11Z)/16:1(11Z)/20:0/20:1(11Z)) + Water => (11Z)-Hexadecenoic acid + MLCL(0:0/16:1(11Z)/20:0/20:1(11Z))
CL(16:1(11Z)/16:1(11Z)/20:0/20:1(13Z)) + Water => (11Z)-Hexadecenoic acid + MLCL(0:0/16:1(11Z)/20:0/20:1(13Z))
CL(16:1(11Z)/16:1(9Z)/16:1(11Z)/16:1(11Z)) + Water => (11Z)-Hexadecenoic acid + MLCL(0:0/16:1(9Z)/16:1(11Z)/16:1(11Z))
CL(16:1(11Z)/16:1(9Z)/16:1(11Z)/16:1(9Z)) + Water => (11Z)-Hexadecenoic acid + MLCL(0:0/16:1(9Z)/16:1(11Z)/16:1(9Z))
CL(16:1(11Z)/16:1(9Z)/16:1(11Z)/18:0) + Water => (11Z)-Hexadecenoic acid + MLCL(0:0/16:1(9Z)/16:1(11Z)/18:0)
CL(16:1(11Z)/16:1(9Z)/16:1(11Z)/18:1(11Z)) + Water => (11Z)-Hexadecenoic acid + MLCL(0:0/16:1(9Z)/16:1(11Z)/18:1(11Z))
CL(16:1(11Z)/16:1(9Z)/16:1(11Z)/18:1(9Z)) + Water => (11Z)-Hexadecenoic acid + MLCL(0:0/16:1(9Z)/16:1(11Z)/18:1(9Z))
CL(16:1(11Z)/16:1(9Z)/16:1(11Z)/20:0) + Water => (11Z)-Hexadecenoic acid + MLCL(0:0/16:1(9Z)/16:1(11Z)/20:0)
CL(16:1(11Z)/16:1(9Z)/16:1(11Z)/20:1(11Z)) + Water => (11Z)-Hexadecenoic acid + MLCL(0:0/16:1(9Z)/16:1(11Z)/20:1(11Z))
CL(16:1(11Z)/16:1(9Z)/16:1(11Z)/20:1(13Z)) + Water => (11Z)-Hexadecenoic acid + MLCL(0:0/16:1(9Z)/16:1(11Z)/20:1(13Z))
CL(16:1(11Z)/16:1(9Z)/16:1(11Z)/22:0) + Water => (11Z)-Hexadecenoic acid + MLCL(0:0/16:1(9Z)/16:1(11Z)/22:0)
CL(16:1(11Z)/16:1(9Z)/16:1(11Z)/22:1(11Z)) + Water => (11Z)-Hexadecenoic acid + MLCL(0:0/16:1(9Z)/16:1(11Z)/22:1(11Z))
CL(16:1(11Z)/16:1(9Z)/16:1(11Z)/22:1(9Z)) + Water => (11Z)-Hexadecenoic acid + MLCL(0:0/16:1(9Z)/16:1(11Z)/22:1(9Z))
CL(16:1(11Z)/16:1(9Z)/16:1(11Z)/24:0) + Water => (11Z)-Hexadecenoic acid + MLCL(0:0/16:1(9Z)/16:1(11Z)/24:0)
CL(16:1(11Z)/16:1(9Z)/16:1(11Z)/24:1(11Z)) + Water => (11Z)-Hexadecenoic acid + MLCL(0:0/16:1(9Z)/16:1(11Z)/24:1(11Z))
CL(16:1(11Z)/16:1(9Z)/16:1(11Z)/24:1(9Z)) + Water => (11Z)-Hexadecenoic acid + MLCL(0:0/16:1(9Z)/16:1(11Z)/24:1(9Z))
CL(16:1(11Z)/16:1(9Z)/16:1(9Z)/16:1(11Z)) + Water => (11Z)-Hexadecenoic acid + MLCL(0:0/16:1(9Z)/16:1(9Z)/16:1(11Z))
CL(16:1(11Z)/16:1(9Z)/16:1(9Z)/16:1(9Z)) + Water => (11Z)-Hexadecenoic acid + MLCL(0:0/16:1(9Z)/16:1(9Z)/16:1(9Z))
CL(16:1(11Z)/16:1(9Z)/16:1(9Z)/18:0) + Water => (11Z)-Hexadecenoic acid + MLCL(0:0/16:1(9Z)/16:1(9Z)/18:0)
CL(16:1(11Z)/16:1(9Z)/16:1(9Z)/18:1(11Z)) + Water => (11Z)-Hexadecenoic acid + MLCL(0:0/16:1(9Z)/16:1(9Z)/18:1(11Z))
CL(16:1(11Z)/16:1(9Z)/16:1(9Z)/18:1(9Z)) + Water => (11Z)-Hexadecenoic acid + MLCL(0:0/16:1(9Z)/16:1(9Z)/18:1(9Z))
CL(16:1(11Z)/16:1(9Z)/16:1(9Z)/20:0) + Water => (11Z)-Hexadecenoic acid + MLCL(0:0/16:1(9Z)/16:1(9Z)/20:0)
CL(16:1(11Z)/16:1(9Z)/16:1(9Z)/20:1(11Z)) + Water => (11Z)-Hexadecenoic acid + MLCL(0:0/16:1(9Z)/16:1(9Z)/20:1(11Z))
CL(16:1(11Z)/16:1(9Z)/16:1(9Z)/20:1(13Z)) + Water => (11Z)-Hexadecenoic acid + MLCL(0:0/16:1(9Z)/16:1(9Z)/20:1(13Z))
CL(16:1(11Z)/16:1(9Z)/16:1(9Z)/22:0) + Water => (11Z)-Hexadecenoic acid + MLCL(0:0/16:1(9Z)/16:1(9Z)/22:0)
CL(16:1(11Z)/16:1(9Z)/16:1(9Z)/22:1(11Z)) + Water => (11Z)-Hexadecenoic acid + MLCL(0:0/16:1(9Z)/16:1(9Z)/22:1(11Z))
CL(16:1(11Z)/16:1(9Z)/16:1(9Z)/22:1(9Z)) + Water => (11Z)-Hexadecenoic acid + MLCL(0:0/16:1(9Z)/16:1(9Z)/22:1(9Z))
CL(16:1(11Z)/16:1(9Z)/16:1(9Z)/24:0) + Water => (11Z)-Hexadecenoic acid + MLCL(0:0/16:1(9Z)/16:1(9Z)/24:0)
CL(16:1(11Z)/16:1(9Z)/16:1(9Z)/24:1(11Z)) + Water => (11Z)-Hexadecenoic acid + MLCL(0:0/16:1(9Z)/16:1(9Z)/24:1(11Z))
CL(16:1(11Z)/16:1(9Z)/16:1(9Z)/24:1(9Z)) + Water => (11Z)-Hexadecenoic acid + MLCL(0:0/16:1(9Z)/16:1(9Z)/24:1(9Z))
CL(16:1(11Z)/16:1(9Z)/18:0/18:1(11Z)) + Water => (11Z)-Hexadecenoic acid + MLCL(0:0/16:1(9Z)/18:0/18:1(11Z))
CL(16:1(11Z)/16:1(9Z)/18:0/18:1(9Z)) + Water => (11Z)-Hexadecenoic acid + MLCL(0:0/16:1(9Z)/18:0/18:1(9Z))
CL(16:1(11Z)/16:1(9Z)/18:0/20:0) + Water => (11Z)-Hexadecenoic acid + MLCL(0:0/16:1(9Z)/18:0/20:0)
CL(16:1(11Z)/16:1(9Z)/18:0/20:1(11Z)) + Water => (11Z)-Hexadecenoic acid + MLCL(0:0/16:1(9Z)/18:0/20:1(11Z))
CL(16:1(11Z)/16:1(9Z)/18:0/20:1(13Z)) + Water => (11Z)-Hexadecenoic acid + MLCL(0:0/16:1(9Z)/18:0/20:1(13Z))
CL(16:1(11Z)/16:1(9Z)/18:0/22:0) + Water => (11Z)-Hexadecenoic acid + MLCL(0:0/16:1(9Z)/18:0/22:0)
CL(16:1(11Z)/16:1(9Z)/18:0/22:1(11Z)) + Water => (11Z)-Hexadecenoic acid + MLCL(0:0/16:1(9Z)/18:0/22:1(11Z))
CL(16:1(11Z)/16:1(9Z)/18:0/22:1(9Z)) + Water => (11Z)-Hexadecenoic acid + MLCL(0:0/16:1(9Z)/18:0/22:1(9Z))
CL(16:1(11Z)/16:1(9Z)/18:1(11Z)/20:0) + Water => (11Z)-Hexadecenoic acid + MLCL(0:0/16:1(9Z)/18:1(11Z)/20:0)
CL(16:1(11Z)/16:1(9Z)/18:1(11Z)/20:1(11Z)) + Water => (11Z)-Hexadecenoic acid + MLCL(0:0/16:1(9Z)/18:1(11Z)/20:1(11Z))
CL(16:1(11Z)/16:1(9Z)/18:1(11Z)/20:1(13Z)) + Water => (11Z)-Hexadecenoic acid + MLCL(0:0/16:1(9Z)/18:1(11Z)/20:1(13Z))
CL(16:1(11Z)/16:1(9Z)/18:1(11Z)/22:0) + Water => (11Z)-Hexadecenoic acid + MLCL(0:0/16:1(9Z)/18:1(11Z)/22:0)
CL(16:1(11Z)/16:1(9Z)/18:1(11Z)/22:1(11Z)) + Water => (11Z)-Hexadecenoic acid + MLCL(0:0/16:1(9Z)/18:1(11Z)/22:1(11Z))
CL(16:1(11Z)/16:1(9Z)/18:1(11Z)/22:1(9Z)) + Water => (11Z)-Hexadecenoic acid + MLCL(0:0/16:1(9Z)/18:1(11Z)/22:1(9Z))
CL(16:1(11Z)/16:1(9Z)/18:1(9Z)/20:0) + Water => (11Z)-Hexadecenoic acid + MLCL(0:0/16:1(9Z)/18:1(9Z)/20:0)
CL(16:1(11Z)/16:1(9Z)/18:1(9Z)/20:1(11Z)) + Water => (11Z)-Hexadecenoic acid + MLCL(0:0/16:1(9Z)/18:1(9Z)/20:1(11Z))
CL(16:1(11Z)/16:1(9Z)/18:1(9Z)/20:1(13Z)) + Water => (11Z)-Hexadecenoic acid + MLCL(0:0/16:1(9Z)/18:1(9Z)/20:1(13Z))
CL(16:1(11Z)/16:1(9Z)/18:1(9Z)/22:0) + Water => (11Z)-Hexadecenoic acid + MLCL(0:0/16:1(9Z)/18:1(9Z)/22:0)
CL(16:1(11Z)/16:1(9Z)/18:1(9Z)/22:1(11Z)) + Water => (11Z)-Hexadecenoic acid + MLCL(0:0/16:1(9Z)/18:1(9Z)/22:1(11Z))
CL(16:1(11Z)/16:1(9Z)/18:1(9Z)/22:1(9Z)) + Water => (11Z)-Hexadecenoic acid + MLCL(0:0/16:1(9Z)/18:1(9Z)/22:1(9Z))
CL(16:1(11Z)/16:1(9Z)/20:0/20:1(11Z)) + Water => (11Z)-Hexadecenoic acid + MLCL(0:0/16:1(9Z)/20:0/20:1(11Z))
CL(16:1(11Z)/16:1(9Z)/20:0/20:1(13Z)) + Water => (11Z)-Hexadecenoic acid + MLCL(0:0/16:1(9Z)/20:0/20:1(13Z))
CL(16:1(11Z)/18:0/16:1(11Z)/18:0) + Water => (11Z)-Hexadecenoic acid + MLCL(0:0/18:0/16:1(11Z)/18:0)
CL(16:1(11Z)/18:0/16:1(9Z)/18:0) + Water => (11Z)-Hexadecenoic acid + MLCL(0:0/18:0/16:1(9Z)/18:0)
CL(16:1(11Z)/18:0/18:0/18:0) + Water => (11Z)-Hexadecenoic acid + MLCL(0:0/18:0/18:0/18:0)
CL(16:1(11Z)/18:0/18:0/18:1(11Z)) + Water => (11Z)-Hexadecenoic acid + MLCL(0:0/18:0/18:0/18:1(11Z))
CL(16:1(11Z)/18:0/18:0/18:1(9Z)) + Water => (11Z)-Hexadecenoic acid + MLCL(0:0/18:0/18:0/18:1(9Z))
CL(16:1(11Z)/18:0/18:0/20:0) + Water => (11Z)-Hexadecenoic acid + MLCL(0:0/18:0/18:0/20:0)
CL(16:1(11Z)/18:0/18:0/20:1(11Z)) + Water => (11Z)-Hexadecenoic acid + MLCL(0:0/18:0/18:0/20:1(11Z))
CL(16:1(11Z)/18:0/18:0/20:1(13Z)) + Water => (11Z)-Hexadecenoic acid + MLCL(0:0/18:0/18:0/20:1(13Z))
CL(16:1(11Z)/18:0/18:1(11Z)/18:1(11Z)) + Water => (11Z)-Hexadecenoic acid + MLCL(0:0/18:0/18:1(11Z)/18:1(11Z))
CL(16:1(11Z)/18:0/18:1(11Z)/18:1(9Z)) + Water => (11Z)-Hexadecenoic acid + MLCL(0:0/18:0/18:1(11Z)/18:1(9Z))
CL(16:1(11Z)/18:0/18:1(11Z)/20:0) + Water => (11Z)-Hexadecenoic acid + MLCL(0:0/18:0/18:1(11Z)/20:0)
CL(16:1(11Z)/18:0/18:1(11Z)/20:1(11Z)) + Water => (11Z)-Hexadecenoic acid + MLCL(0:0/18:0/18:1(11Z)/20:1(11Z))
CL(16:1(11Z)/18:0/18:1(11Z)/20:1(13Z)) + Water => (11Z)-Hexadecenoic acid + MLCL(0:0/18:0/18:1(11Z)/20:1(13Z))
CL(16:1(11Z)/18:0/18:1(9Z)/18:1(11Z)) + Water => (11Z)-Hexadecenoic acid + MLCL(0:0/18:0/18:1(9Z)/18:1(11Z))
CL(16:1(11Z)/18:0/18:1(9Z)/18:1(9Z)) + Water => (11Z)-Hexadecenoic acid + MLCL(0:0/18:0/18:1(9Z)/18:1(9Z))
CL(16:1(11Z)/18:0/18:1(9Z)/20:0) + Water => (11Z)-Hexadecenoic acid + MLCL(0:0/18:0/18:1(9Z)/20:0)
CL(16:1(11Z)/18:0/18:1(9Z)/20:1(11Z)) + Water => (11Z)-Hexadecenoic acid + MLCL(0:0/18:0/18:1(9Z)/20:1(11Z))
CL(16:1(11Z)/18:0/18:1(9Z)/20:1(13Z)) + Water => (11Z)-Hexadecenoic acid + MLCL(0:0/18:0/18:1(9Z)/20:1(13Z))
CL(16:1(11Z)/18:1(11Z)/16:1(11Z)/18:1(11Z)) + Water => (11Z)-Hexadecenoic acid + MLCL(0:0/18:1(11Z)/16:1(11Z)/18:1(11Z))
CL(16:1(11Z)/18:1(11Z)/16:1(11Z)/18:1(9Z)) + Water => (11Z)-Hexadecenoic acid + MLCL(0:0/18:1(11Z)/16:1(11Z)/18:1(9Z))
CL(16:1(11Z)/18:1(11Z)/16:1(9Z)/18:1(11Z)) + Water => (11Z)-Hexadecenoic acid + MLCL(0:0/18:1(11Z)/16:1(9Z)/18:1(11Z))
CL(16:1(11Z)/18:1(11Z)/16:1(9Z)/18:1(9Z)) + Water => (11Z)-Hexadecenoic acid + MLCL(0:0/18:1(11Z)/16:1(9Z)/18:1(9Z))
CL(16:1(11Z)/18:1(11Z)/18:1(11Z)/18:1(11Z)) + Water => (11Z)-Hexadecenoic acid + MLCL(0:0/18:1(11Z)/18:1(11Z)/18:1(11Z))
CL(16:1(11Z)/18:1(11Z)/18:1(11Z)/18:1(9Z)) + Water => (11Z)-Hexadecenoic acid + MLCL(0:0/18:1(11Z)/18:1(11Z)/18:1(9Z))
CL(16:1(11Z)/18:1(11Z)/18:1(11Z)/20:0) + Water => (11Z)-Hexadecenoic acid + MLCL(0:0/18:1(11Z)/18:1(11Z)/20:0)
CL(16:1(11Z)/18:1(11Z)/18:1(11Z)/20:1(11Z)) + Water => (11Z)-Hexadecenoic acid + MLCL(0:0/18:1(11Z)/18:1(11Z)/20:1(11Z))
CL(16:1(11Z)/18:1(11Z)/18:1(11Z)/20:1(13Z)) + Water => (11Z)-Hexadecenoic acid + MLCL(0:0/18:1(11Z)/18:1(11Z)/20:1(13Z))
CL(16:1(11Z)/18:1(11Z)/18:1(9Z)/18:1(11Z)) + Water => (11Z)-Hexadecenoic acid + MLCL(0:0/18:1(11Z)/18:1(9Z)/18:1(11Z))
CL(16:1(11Z)/18:1(11Z)/18:1(9Z)/18:1(9Z)) + Water => (11Z)-Hexadecenoic acid + MLCL(0:0/18:1(11Z)/18:1(9Z)/18:1(9Z))
CL(16:1(11Z)/18:1(11Z)/18:1(9Z)/20:0) + Water => (11Z)-Hexadecenoic acid + MLCL(0:0/18:1(11Z)/18:1(9Z)/20:0)
CL(16:1(11Z)/18:1(11Z)/18:1(9Z)/20:1(11Z)) + Water => (11Z)-Hexadecenoic acid + MLCL(0:0/18:1(11Z)/18:1(9Z)/20:1(11Z))
CL(16:1(11Z)/18:1(11Z)/18:1(9Z)/20:1(13Z)) + Water => (11Z)-Hexadecenoic acid + MLCL(0:0/18:1(11Z)/18:1(9Z)/20:1(13Z))
CL(16:1(11Z)/18:1(9Z)/16:1(11Z)/18:1(11Z)) + Water => (11Z)-Hexadecenoic acid + MLCL(0:0/18:1(9Z)/16:1(11Z)/18:1(11Z))
CL(16:1(11Z)/18:1(9Z)/16:1(11Z)/18:1(9Z)) + Water => (11Z)-Hexadecenoic acid + MLCL(0:0/18:1(9Z)/16:1(11Z)/18:1(9Z))
CL(16:1(11Z)/18:1(9Z)/16:1(9Z)/18:1(11Z)) + Water => (11Z)-Hexadecenoic acid + MLCL(0:0/18:1(9Z)/16:1(9Z)/18:1(11Z))
CL(16:1(11Z)/18:1(9Z)/16:1(9Z)/18:1(9Z)) + Water => (11Z)-Hexadecenoic acid + MLCL(0:0/18:1(9Z)/16:1(9Z)/18:1(9Z))
CL(16:1(11Z)/18:1(9Z)/18:1(11Z)/18:1(11Z)) + Water => (11Z)-Hexadecenoic acid + MLCL(0:0/18:1(9Z)/18:1(11Z)/18:1(11Z))
CL(16:1(11Z)/18:1(9Z)/18:1(11Z)/18:1(9Z)) + Water => (11Z)-Hexadecenoic acid + MLCL(0:0/18:1(9Z)/18:1(11Z)/18:1(9Z))
CL(16:1(11Z)/18:1(9Z)/18:1(11Z)/20:0) + Water => (11Z)-Hexadecenoic acid + MLCL(0:0/18:1(9Z)/18:1(11Z)/20:0)
CL(16:1(11Z)/18:1(9Z)/18:1(11Z)/20:1(11Z)) + Water => (11Z)-Hexadecenoic acid + MLCL(0:0/18:1(9Z)/18:1(11Z)/20:1(11Z))
CL(16:1(11Z)/18:1(9Z)/18:1(11Z)/20:1(13Z)) + Water => (11Z)-Hexadecenoic acid + MLCL(0:0/18:1(9Z)/18:1(11Z)/20:1(13Z))
CL(16:1(11Z)/18:1(9Z)/18:1(9Z)/18:1(11Z)) + Water => (11Z)-Hexadecenoic acid + MLCL(0:0/18:1(9Z)/18:1(9Z)/18:1(11Z))
CL(16:1(11Z)/18:1(9Z)/18:1(9Z)/18:1(9Z)) + Water => (11Z)-Hexadecenoic acid + MLCL(0:0/18:1(9Z)/18:1(9Z)/18:1(9Z))
CL(16:1(11Z)/18:1(9Z)/18:1(9Z)/20:0) + Water => (11Z)-Hexadecenoic acid + MLCL(0:0/18:1(9Z)/18:1(9Z)/20:0)
CL(16:1(11Z)/18:1(9Z)/18:1(9Z)/20:1(11Z)) + Water => (11Z)-Hexadecenoic acid + MLCL(0:0/18:1(9Z)/18:1(9Z)/20:1(11Z))
CL(16:1(11Z)/18:1(9Z)/18:1(9Z)/20:1(13Z)) + Water => (11Z)-Hexadecenoic acid + MLCL(0:0/18:1(9Z)/18:1(9Z)/20:1(13Z))
CL(16:1(11Z)/20:0/16:1(11Z)/20:0) + Water => (11Z)-Hexadecenoic acid + MLCL(0:0/20:0/16:1(11Z)/20:0)
CL(16:1(11Z)/20:0/16:1(9Z)/20:0) + Water => (11Z)-Hexadecenoic acid + MLCL(0:0/20:0/16:1(9Z)/20:0)
CL(16:1(11Z)/20:1(11Z)/16:1(11Z)/20:1(11Z)) + Water => (11Z)-Hexadecenoic acid + MLCL(0:0/20:1(11Z)/16:1(11Z)/20:1(11Z))
CL(16:1(11Z)/20:1(11Z)/16:1(11Z)/20:1(13Z)) + Water => (11Z)-Hexadecenoic acid + MLCL(0:0/20:1(11Z)/16:1(11Z)/20:1(13Z))
CL(16:1(11Z)/20:1(11Z)/16:1(9Z)/20:1(11Z)) + Water => (11Z)-Hexadecenoic acid + MLCL(0:0/20:1(11Z)/16:1(9Z)/20:1(11Z))
CL(16:1(11Z)/20:1(11Z)/16:1(9Z)/20:1(13Z)) + Water => (11Z)-Hexadecenoic acid + MLCL(0:0/20:1(11Z)/16:1(9Z)/20:1(13Z))
CL(16:1(11Z)/20:1(13Z)/16:1(11Z)/20:1(11Z)) + Water => (11Z)-Hexadecenoic acid + MLCL(0:0/20:1(13Z)/16:1(11Z)/20:1(11Z))
CL(16:1(11Z)/20:1(13Z)/16:1(11Z)/20:1(13Z)) + Water => (11Z)-Hexadecenoic acid + MLCL(0:0/20:1(13Z)/16:1(11Z)/20:1(13Z))
CL(16:1(11Z)/20:1(13Z)/16:1(9Z)/20:1(11Z)) + Water => (11Z)-Hexadecenoic acid + MLCL(0:0/20:1(13Z)/16:1(9Z)/20:1(11Z))
CL(16:1(11Z)/20:1(13Z)/16:1(9Z)/20:1(13Z)) + Water => (11Z)-Hexadecenoic acid + MLCL(0:0/20:1(13Z)/16:1(9Z)/20:1(13Z))
CL(16:1(9Z)/16:1(11Z)/16:1(11Z)/16:1(11Z)) + Water => Palmitoleic acid + MLCL(0:0/16:1(11Z)/16:1(11Z)/16:1(11Z))
CL(16:1(9Z)/16:1(11Z)/16:1(11Z)/16:1(9Z)) + Water => Palmitoleic acid + MLCL(0:0/16:1(11Z)/16:1(11Z)/16:1(9Z))
CL(16:1(9Z)/16:1(11Z)/16:1(11Z)/18:0) + Water => Palmitoleic acid + MLCL(0:0/16:1(11Z)/16:1(11Z)/18:0)
CL(16:1(9Z)/16:1(11Z)/16:1(11Z)/18:1(11Z)) + Water => Palmitoleic acid + MLCL(0:0/16:1(11Z)/16:1(11Z)/18:1(11Z))
CL(16:1(9Z)/16:1(11Z)/16:1(11Z)/18:1(9Z)) + Water => Palmitoleic acid + MLCL(0:0/16:1(11Z)/16:1(11Z)/18:1(9Z))
CL(16:1(9Z)/16:1(11Z)/16:1(11Z)/20:0) + Water => Palmitoleic acid + MLCL(0:0/16:1(11Z)/16:1(11Z)/20:0)
CL(16:1(9Z)/16:1(11Z)/16:1(11Z)/20:1(11Z)) + Water => Palmitoleic acid + MLCL(0:0/16:1(11Z)/16:1(11Z)/20:1(11Z))
CL(16:1(9Z)/16:1(11Z)/16:1(11Z)/20:1(13Z)) + Water => Palmitoleic acid + MLCL(0:0/16:1(11Z)/16:1(11Z)/20:1(13Z))
CL(16:1(9Z)/16:1(11Z)/16:1(11Z)/22:0) + Water => Palmitoleic acid + MLCL(0:0/16:1(11Z)/16:1(11Z)/22:0)
CL(16:1(9Z)/16:1(11Z)/16:1(11Z)/22:1(11Z)) + Water => Palmitoleic acid + MLCL(0:0/16:1(11Z)/16:1(11Z)/22:1(11Z))
CL(16:1(9Z)/16:1(11Z)/16:1(11Z)/22:1(9Z)) + Water => Palmitoleic acid + MLCL(0:0/16:1(11Z)/16:1(11Z)/22:1(9Z))
CL(16:1(9Z)/16:1(11Z)/16:1(11Z)/24:0) + Water => Palmitoleic acid + MLCL(0:0/16:1(11Z)/16:1(11Z)/24:0)
CL(16:1(9Z)/16:1(11Z)/16:1(11Z)/24:1(11Z)) + Water => Palmitoleic acid + MLCL(0:0/16:1(11Z)/16:1(11Z)/24:1(11Z))
CL(16:1(9Z)/16:1(11Z)/16:1(11Z)/24:1(9Z)) + Water => Palmitoleic acid + MLCL(0:0/16:1(11Z)/16:1(11Z)/24:1(9Z))
CL(16:1(9Z)/16:1(11Z)/16:1(9Z)/16:1(11Z)) + Water => Palmitoleic acid + MLCL(0:0/16:1(11Z)/16:1(9Z)/16:1(11Z))
CL(16:1(9Z)/16:1(11Z)/16:1(9Z)/16:1(9Z)) + Water => Palmitoleic acid + MLCL(0:0/16:1(11Z)/16:1(9Z)/16:1(9Z))
CL(16:1(9Z)/16:1(11Z)/16:1(9Z)/18:0) + Water => Palmitoleic acid + MLCL(0:0/16:1(11Z)/16:1(9Z)/18:0)
CL(16:1(9Z)/16:1(11Z)/16:1(9Z)/18:1(11Z)) + Water => Palmitoleic acid + MLCL(0:0/16:1(11Z)/16:1(9Z)/18:1(11Z))
CL(16:1(9Z)/16:1(11Z)/16:1(9Z)/18:1(9Z)) + Water => Palmitoleic acid + MLCL(0:0/16:1(11Z)/16:1(9Z)/18:1(9Z))
CL(16:1(9Z)/16:1(11Z)/16:1(9Z)/20:0) + Water => Palmitoleic acid + MLCL(0:0/16:1(11Z)/16:1(9Z)/20:0)
CL(16:1(9Z)/16:1(11Z)/16:1(9Z)/20:1(11Z)) + Water => Palmitoleic acid + MLCL(0:0/16:1(11Z)/16:1(9Z)/20:1(11Z))
CL(16:1(9Z)/16:1(11Z)/16:1(9Z)/20:1(13Z)) + Water => Palmitoleic acid + MLCL(0:0/16:1(11Z)/16:1(9Z)/20:1(13Z))
CL(16:1(9Z)/16:1(11Z)/16:1(9Z)/22:0) + Water => Palmitoleic acid + MLCL(0:0/16:1(11Z)/16:1(9Z)/22:0)
CL(16:1(9Z)/16:1(11Z)/16:1(9Z)/22:1(11Z)) + Water => Palmitoleic acid + MLCL(0:0/16:1(11Z)/16:1(9Z)/22:1(11Z))
CL(16:1(9Z)/16:1(11Z)/16:1(9Z)/22:1(9Z)) + Water => Palmitoleic acid + MLCL(0:0/16:1(11Z)/16:1(9Z)/22:1(9Z))
CL(16:1(9Z)/16:1(11Z)/16:1(9Z)/24:0) + Water => Palmitoleic acid + MLCL(0:0/16:1(11Z)/16:1(9Z)/24:0)
CL(16:1(9Z)/16:1(11Z)/16:1(9Z)/24:1(11Z)) + Water => Palmitoleic acid + MLCL(0:0/16:1(11Z)/16:1(9Z)/24:1(11Z))
CL(16:1(9Z)/16:1(11Z)/16:1(9Z)/24:1(9Z)) + Water => Palmitoleic acid + MLCL(0:0/16:1(11Z)/16:1(9Z)/24:1(9Z))
CL(16:1(9Z)/16:1(11Z)/18:0/18:1(11Z)) + Water => Palmitoleic acid + MLCL(0:0/16:1(11Z)/18:0/18:1(11Z))
CL(16:1(9Z)/16:1(11Z)/18:0/18:1(9Z)) + Water => Palmitoleic acid + MLCL(0:0/16:1(11Z)/18:0/18:1(9Z))
CL(16:1(9Z)/16:1(11Z)/18:0/20:0) + Water => Palmitoleic acid + MLCL(0:0/16:1(11Z)/18:0/20:0)
CL(16:1(9Z)/16:1(11Z)/18:0/20:1(11Z)) + Water => Palmitoleic acid + MLCL(0:0/16:1(11Z)/18:0/20:1(11Z))
CL(16:1(9Z)/16:1(11Z)/18:0/20:1(13Z)) + Water => Palmitoleic acid + MLCL(0:0/16:1(11Z)/18:0/20:1(13Z))
CL(16:1(9Z)/16:1(11Z)/18:0/22:0) + Water => Palmitoleic acid + MLCL(0:0/16:1(11Z)/18:0/22:0)
CL(16:1(9Z)/16:1(11Z)/18:0/22:1(11Z)) + Water => Palmitoleic acid + MLCL(0:0/16:1(11Z)/18:0/22:1(11Z))
CL(16:1(9Z)/16:1(11Z)/18:0/22:1(9Z)) + Water => Palmitoleic acid + MLCL(0:0/16:1(11Z)/18:0/22:1(9Z))
CL(16:1(9Z)/16:1(11Z)/18:1(11Z)/20:0) + Water => Palmitoleic acid + MLCL(0:0/16:1(11Z)/18:1(11Z)/20:0)
CL(16:1(9Z)/16:1(11Z)/18:1(11Z)/20:1(11Z)) + Water => Palmitoleic acid + MLCL(0:0/16:1(11Z)/18:1(11Z)/20:1(11Z))
CL(16:1(9Z)/16:1(11Z)/18:1(11Z)/20:1(13Z)) + Water => Palmitoleic acid + MLCL(0:0/16:1(11Z)/18:1(11Z)/20:1(13Z))
CL(16:1(9Z)/16:1(11Z)/18:1(11Z)/22:0) + Water => Palmitoleic acid + MLCL(0:0/16:1(11Z)/18:1(11Z)/22:0)
CL(16:1(9Z)/16:1(11Z)/18:1(11Z)/22:1(11Z)) + Water => Palmitoleic acid + MLCL(0:0/16:1(11Z)/18:1(11Z)/22:1(11Z))
CL(16:1(9Z)/16:1(11Z)/18:1(11Z)/22:1(9Z)) + Water => Palmitoleic acid + MLCL(0:0/16:1(11Z)/18:1(11Z)/22:1(9Z))
CL(16:1(9Z)/16:1(11Z)/18:1(9Z)/20:0) + Water => Palmitoleic acid + MLCL(0:0/16:1(11Z)/18:1(9Z)/20:0)
CL(16:1(9Z)/16:1(11Z)/18:1(9Z)/20:1(11Z)) + Water => Palmitoleic acid + MLCL(0:0/16:1(11Z)/18:1(9Z)/20:1(11Z))
CL(16:1(9Z)/16:1(11Z)/18:1(9Z)/20:1(13Z)) + Water => Palmitoleic acid + MLCL(0:0/16:1(11Z)/18:1(9Z)/20:1(13Z))
CL(16:1(9Z)/16:1(11Z)/18:1(9Z)/22:0) + Water => Palmitoleic acid + MLCL(0:0/16:1(11Z)/18:1(9Z)/22:0)
CL(16:1(9Z)/16:1(11Z)/18:1(9Z)/22:1(11Z)) + Water => Palmitoleic acid + MLCL(0:0/16:1(11Z)/18:1(9Z)/22:1(11Z))
CL(16:1(9Z)/16:1(11Z)/18:1(9Z)/22:1(9Z)) + Water => Palmitoleic acid + MLCL(0:0/16:1(11Z)/18:1(9Z)/22:1(9Z))
CL(16:1(9Z)/16:1(11Z)/20:0/20:1(11Z)) + Water => Palmitoleic acid + MLCL(0:0/16:1(11Z)/20:0/20:1(11Z))
CL(16:1(9Z)/16:1(11Z)/20:0/20:1(13Z)) + Water => Palmitoleic acid + MLCL(0:0/16:1(11Z)/20:0/20:1(13Z))
CL(16:1(9Z)/16:1(9Z)/16:1(11Z)/16:1(11Z)) + Water => Palmitoleic acid + MLCL(0:0/16:1(9Z)/16:1(11Z)/16:1(11Z))
CL(16:1(9Z)/16:1(9Z)/16:1(11Z)/16:1(9Z)) + Water => Palmitoleic acid + MLCL(0:0/16:1(9Z)/16:1(11Z)/16:1(9Z))
CL(16:1(9Z)/16:1(9Z)/16:1(11Z)/18:0) + Water => Palmitoleic acid + MLCL(0:0/16:1(9Z)/16:1(11Z)/18:0)
CL(16:1(9Z)/16:1(9Z)/16:1(11Z)/18:1(11Z)) + Water => Palmitoleic acid + MLCL(0:0/16:1(9Z)/16:1(11Z)/18:1(11Z))
CL(16:1(9Z)/16:1(9Z)/16:1(11Z)/18:1(9Z)) + Water => Palmitoleic acid + MLCL(0:0/16:1(9Z)/16:1(11Z)/18:1(9Z))
CL(16:1(9Z)/16:1(9Z)/16:1(11Z)/20:0) + Water => Palmitoleic acid + MLCL(0:0/16:1(9Z)/16:1(11Z)/20:0)
CL(16:1(9Z)/16:1(9Z)/16:1(11Z)/20:1(11Z)) + Water => Palmitoleic acid + MLCL(0:0/16:1(9Z)/16:1(11Z)/20:1(11Z))

Enzyme or complex: Cardiolipin-specific phospholipase (Cardiolipin-specific deacylase 1, mitochondrial, CLD1, UniProt P53264) (part 37 of 37)